Pentose and glucuronate interconversions in Paucilactobacillus hokkaidonensis JCM 18461
Subsystem of Lactobacillus hokkaidonensis LOOC260 (Tjmoutinho/Lactobacillus), a genome-scale metabolic model of Paucilactobacillus hokkaidonensis JCM 18461. It holds 15 reactions and 23 genes.
The model file names no subsystems; reactions are grouped by the subsystem or pathway that their identifiers have in BiGG, VMH, KEGG or MetaCyc, so a group may be only a fragment of its pathway.

1. ATP:D-ribulose 5-phosphotransferase (rxn01114_c), EC 2.7.1.16, 2.7.1.47
   ATP + D-Ribulose <-> ADP + H+ + D-Ribulose5-phosphate  (cytosol)
   Genes: 1193095_._6_._peg_._1970 or 1193095_._6_._peg_._2125

2. D-xylose aldose-ketose-isomerase (rxn01044_c), EC 5.3.1.5
   Xylose <-> D-Lyxulose  (cytosol)
   Genes: 1193095_._6_._peg_._1833 or 1193095_._6_._peg_._1551

3. ATP:D-xylulose 5-phosphotransferase (rxn01199_c), EC 2.7.1.17
   ATP + D-Lyxulose <-> ADP + H+ + D-Xylulose5-phosphate  (cytosol)
   Genes: 1193095_._6_._peg_._1832 or 1193095_._6_._peg_._2082

4. L-ribulose-5-phosphate 4-epimerase (rxn04082_c), EC 5.1.3.4
   L-ribulose-5-phosphate <-> D-Xylulose5-phosphate  (cytosol)
   Genes: 1193095_._6_._peg_._1969

5. UTP:alpha-D-glucose-1-phosphate uridylyltransferase (rxn00213_c), EC 2.7.7.9
   UTP + Glucose-1-phosphate <-> PPi + UDP-glucose  (cytosol)
   Genes: 1193095_._6_._peg_._1620

6. D-Galacturonate aldose-ketose-isomerase (rxn01457_c), EC 5.3.1.12
   D-Galacturonate <-> D-Tagaturonate  (cytosol)
   Genes: 1193095_._6_._peg_._174 or 1193095_._6_._peg_._2013

7. D-Mannonate:NAD+ 5-oxidoreductase (rxn01775_c), EC 1.1.1.57
   NAD + D-Mannonate <-> NADH + H+ + D-Fructuronate  (cytosol)
   Genes: 1193095_._6_._peg_._2004

8. D-glucuronate aldose-ketose-isomerase (rxn01080_c), EC 5.3.1.12
   Glucuronate <-> D-Fructuronate  (cytosol)
   Genes: 1193095_._6_._peg_._174 or 1193095_._6_._peg_._2013

9. L-Arabitol:NADP+ 1-oxidoreductase (rxn01291_c), EC 1.1.1.21
   NADP + L-Lyxitol <-> NADPH + H+ + L-Arabinose  (cytosol)
   Genes: 1193095_._6_._peg_._1967 or 1193095_._6_._peg_._2127 or 1193095_._6_._peg_._452 or 1193095_._6_._peg_._732

10. L-Arabinose aldose-ketose-isomerase (rxn01292_c), EC 5.3.1.4
   L-Arabinose <-> L-Ribulose  (cytosol)
   Genes: 1193095_._6_._peg_._1964

11. ATP:L-ribulose 5-phosphotransferase (rxn01763_c), EC 2.7.1.16
   ATP + L-Ribulose <-> ADP + H+ + L-ribulose-5-phosphate  (cytosol)
   Genes: 1193095_._6_._peg_._1970

12. L-ribulose-5-phosphate 3-epimerase (rxn02321_c), EC 5.-.-.-, 5.1.3.1, 5.1.3.22
   L-ribulose-5-phosphate <-> L-Xylulose 5-phosphate  (cytosol)
   Genes: 1193095_._6_._peg_._1844 or 1193095_._6_._peg_._280

13. D-mannonate hydro-lyase (rxn03885_c), EC 4.2.1.8
   D-Mannonate -> H2O + 2-keto-3-deoxygluconate  (cytosol)
   Genes: 1193095_._6_._peg_._723

14. 2-Dehydro-3-deoxy-D-gluconate:NAD+ 5-oxidoreductase (rxn01124_c), EC 1.1.1.125, 1.1.1.127
   NAD + 2-keto-3-deoxygluconate <-> NADH + H+ + 2,5-Diketo-3-deoxy-D-gluconate  (cytosol)
   Genes: (1193095_._6_._peg_._1998 or 1193095_._6_._peg_._730) or (1193095_._6_._peg_._1998 or 1193095_._6_._peg_._730)

15. L-xylulose 1-phosphate glycolaldehyde-lyase (glycerone-phosphate-forming) (rxn01308_c), EC 4.1.2.19
   L-Xylulose 1-phosphate <-> Glycerone-phosphate + Glycolaldehyde  (cytosol)
   Genes: 1193095_._6_._peg_._1922 or 1193095_._6_._peg_._999

Genes: 1193095_._6_._peg_._1832, 1193095_._6_._peg_._2082, 1193095_._6_._peg_._1969, 1193095_._6_._peg_._1970, 1193095_._6_._peg_._2125, 1193095_._6_._peg_._1964, 1193095_._6_._peg_._1833, 1193095_._6_._peg_._1551, 1193095_._6_._peg_._1620, 1193095_._6_._peg_._1998, 1193095_._6_._peg_._730, 1193095_._6_._peg_._174, 1193095_._6_._peg_._2013, 1193095_._6_._peg_._1844, 1193095_._6_._peg_._280, 1193095_._6_._peg_._2004, 1193095_._6_._peg_._1967, 1193095_._6_._peg_._2127, 1193095_._6_._peg_._452, 1193095_._6_._peg_._732, 1193095_._6_._peg_._723, 1193095_._6_._peg_._1922, 1193095_._6_._peg_._999